Biosynthesis of nucleotide sugars - Sphingopyxis sp. 113P3
KEGG pathway sphp01250
Organism: Sphingopyxis sp. 113P3 (Prokaryotes > Bacteria > Alphaproteobacteria > Sphingopyxis)
The steps and any description are KEGG's general ones. This genome's genes are matched to them by orthology.
Class: Pathway map

[UDP-MurNAc biosynthesis, Fru-6P => UDP-MurNAc (module M00995, complete in this genome)]
Step 1: D-Fructose 6-phosphate => D-Glucosamine 6-phosphate. L-Glutamine + D-Fructose 6-phosphate <=> L-Glutamate + D-Glucosamine 6-phosphate (R00768, EC 2.6.1.16). Catalysed by glutamine---fructose-6-phosphate transaminase (isomerizing): LH20_10475.
Step 2: D-Glucosamine 6-phosphate => alpha-D-Glucosamine 1-phosphate. alpha-D-Glucosamine 1-phosphate <=> D-Glucosamine 6-phosphate (R02060, EC 5.4.2.10). Catalysed by phosphoglucosamine mutase: LH20_10235.
Step 3: alpha-D-Glucosamine 1-phosphate => N-Acetyl-alpha-D-glucosamine 1-phosphate. Acetyl-CoA + alpha-D-Glucosamine 1-phosphate <=> CoA + N-Acetyl-alpha-D-glucosamine 1-phosphate (R05332, EC 2.3.1.157). Catalysed by bifunctional UDP-N-acetylglucosamine pyrophosphorylase / glucosamine-1-phosphate N-acetyltransferase: glmU (LH20_10450).
Step 4: N-Acetyl-alpha-D-glucosamine 1-phosphate => UDP-N-acetyl-alpha-D-glucosamine. UTP + N-Acetyl-alpha-D-glucosamine 1-phosphate <=> Diphosphate + UDP-N-acetyl-alpha-D-glucosamine (R00416, EC 2.7.7.23). Catalysed by bifunctional UDP-N-acetylglucosamine pyrophosphorylase / glucosamine-1-phosphate N-acetyltransferase: glmU.
Step 5: UDP-N-acetyl-alpha-D-glucosamine => UDP-N-acetyl-3-(1-carboxyvinyl)-D-glucosamine. Phosphoenolpyruvate + UDP-N-acetyl-alpha-D-glucosamine <=> UDP-N-acetyl-3-(1-carboxyvinyl)-D-glucosamine + Orthophosphate (R00660, EC 2.5.1.7). Catalysed by UDP-N-acetylglucosamine 1-carboxyvinyltransferase: LH20_02380.
Step 6: UDP-N-acetyl-3-(1-carboxyvinyl)-D-glucosamine => UDP-N-acetylmuramate. UDP-N-acetylmuramate + NAD+ <=> UDP-N-acetyl-3-(1-carboxyvinyl)-D-glucosamine + NADH + H+ (R03191, EC 1.3.1.98). Catalysed by UDP-N-acetylmuramate dehydrogenase: LH20_14505. Alternatively: UDP-N-acetylmuramate + NADP+ <=> UDP-N-acetyl-3-(1-carboxyvinyl)-D-glucosamine + NADPH + H+ (R03192, EC 1.3.1.98). Catalysed by UDP-N-acetylmuramate dehydrogenase: LH20_14505.

[GDP-Man biosynthesis, Fru-6P => GDP-Man (module M01000, complete in this genome)]
Step 1: D-Fructose 6-phosphate <=> D-Mannose 6-phosphate. D-Mannose 6-phosphate <=> D-Fructose 6-phosphate (R00772, EC 5.3.1.8). Catalysed by mannose-6-phosphate isomerase: LH20_09030.
Step 2: D-Mannose 6-phosphate <=> D-Mannose 1-phosphate (R01818, EC 5.4.2.8). Catalysed by phosphomannomutase: LH20_21290.
Step 3: D-Mannose 1-phosphate => GDP-mannose. GTP + D-Mannose 1-phosphate <=> Diphosphate + GDP-mannose (R00885, EC 2.7.7.13). Catalysed by mannose-1-phosphate guanylyltransferase: LH20_09815.

[UDP-GlcA/GalA biosynthesis, UDP-Glc => UDP-GlcA => UDP-GalA (module M00999, complete in this genome)]
Step 1: UDP-glucose => UDP-glucuronate. UDP-glucose + H2O + 2 NAD+ <=> UDP-glucuronate + 2 NADH + 2 H+ (R00286, EC 1.1.1.22). Catalysed by UDPglucose 6-dehydrogenase: LH20_17590.
Step 2: UDP-glucuronate <=> UDP-D-galacturonate (R01385, EC 5.1.3.6). Catalysed by UDP-glucuronate 4-epimerase: LH20_09085.

[UDP-ManNAcA biosynthesis, UDP-GlcNAc => UDP-ManNAcA (module M01014, complete in this genome)]
Step 1: UDP-N-acetyl-alpha-D-glucosamine <=> UDP-N-acetyl-D-mannosamine (R00420, EC 5.1.3.14). Catalysed by UDP-N-acetylglucosamine 2-epimerase (non-hydrolysing): LH20_09040.
Step 2: UDP-N-acetyl-D-mannosamine => UDP-N-acetyl-D-mannosaminouronate. UDP-N-acetyl-D-mannosamine + 2 NAD+ + H2O <=> UDP-N-acetyl-D-mannosaminouronate + 2 NADH + 2 H+ (R03317, EC 1.1.1.336). Catalysed by UDP-N-acetyl-D-mannosaminuronic acid dehydrogenase: LH20_09035.

[UDP-Glc biosynthesis, Glc => UDP-Glc (module M00549, partly present)]
Step 1: alpha-D-Glucose => alpha-D-Glucose 6-phosphate. ATP + alpha-D-Glucose <=> ADP + alpha-D-Glucose 6-phosphate (R01786, EC 2.7.1.2). Catalysed by glucokinase: LH20_10430.
Step 2: alpha-D-Glucose 6-phosphate => D-Glucose 1-phosphate. Reaction R00959. No gene is listed for this step.
Step 3: D-Glucose 1-phosphate => UDP-glucose. UTP + D-Glucose 1-phosphate <=> Diphosphate + UDP-glucose (R00289, EC 2.7.7.9). Catalysed by UTP--glucose-1-phosphate uridylyltransferase: LH20_02145.

[UDP-GalNAcA biosynthesis, UDP-GlcNAc => UDP-GalNAcA (module M01036, partly present)]
Step 1: UDP-N-acetyl-alpha-D-glucosamine => UDP-N-acetyl-2-amino-2-deoxy-D-glucuronate. UDP-N-acetyl-alpha-D-glucosamine + 2 NAD+ + H2O <=> UDP-N-acetyl-2-amino-2-deoxy-D-glucuronate + 2 NADH + 2 H+ (R00421, EC 1.1.1.136). Catalysed by UDP-N-acetyl-D-glucosamine/UDP-N-acetyl-D-galactosamine dehydrogenase: LH20_09090.
Step 2: UDP-N-acetyl-2-amino-2-deoxy-D-glucuronate <=> UDP-N-acetyl-D-galactosaminuronic acid. Reaction R08706. No gene is listed for this step.
Step 3: From the substrate of step 1: UDP-N-acetyl-alpha-D-glucosamine <=> UDP-N-acetyl-D-galactosamine. Reaction R00418. No gene is listed for this step.
Step 4: UDP-N-acetyl-D-galactosamine => UDP-N-acetyl-D-galactosaminuronic acid. UDP-N-acetyl-D-galactosamine + 2 NAD+ + H2O <=> UDP-N-acetyl-D-galactosaminuronic acid + 2 NADH + 2 H+ (R06894, EC 1.1.1.-). Catalysed by UDP-N-acetyl-D-glucosamine/UDP-N-acetyl-D-galactosamine dehydrogenase: LH20_09090.

[UDP-MurNAc biosynthesis, anhMurNAc => UDP-MurNAc (module M00996, partly present)]
Step 1: 1,6-Anhydro-N-acetyl-beta-muramate => N-Acetylmuramic acid 6-phosphate. Reaction R12755. No gene is listed for this step.
Step 2: N-Acetylmuramic acid 6-phosphate => N-Acetylmuramate. Reaction R11785. No gene is listed for this step.
Step 3: N-Acetylmuramate => N-Acetylmuramic acid alpha-1-phosphate. N-Acetylmuramate + ATP <=> N-Acetylmuramic acid alpha-1-phosphate + ADP (R11024, EC 2.7.1.221). Catalysed by N-acetylmuramate 1-kinase: LH20_16415.
Step 4: N-Acetylmuramic acid alpha-1-phosphate => UDP-N-acetylmuramate. N-Acetylmuramic acid alpha-1-phosphate + UTP <=> UDP-N-acetylmuramate + Diphosphate (R11025, EC 2.7.7.99). Catalysed by N-acetyl-alpha-D-muramate 1-phosphate uridylyltransferase: LH20_16410.

[Further reactions]
- UDP-glucose <=> UDP-alpha-D-galactose (R00291, EC 5.1.3.2). Catalysed by UDP-glucose 4-epimerase: LH20_21305.
- alpha-D-Glucose 6-phosphate <=> D-Fructose 6-phosphate (R13199, EC 5.3.1.9). Catalysed by glucose-6-phosphate isomerase: LH20_11680.
- N-Acetyl-D-glucosamine => N-Acetyl-alpha-D-glucosamine 1-phosphate. N-Acetyl-D-glucosamine + ATP <=> N-Acetyl-alpha-D-glucosamine 1-phosphate + ADP (R08968, EC 2.7.1.162, 2.7.1.-). Catalysed by N-acetylmuramate 1-kinase: LH20_16415.
- D-Fructose => D-Fructose 6-phosphate. ATP + D-Fructose <=> ADP + D-Fructose 6-phosphate (R00760, EC 2.7.1.4). Catalysed by fructokinase: LH20_10715.

[Modules complete in this genome]
- UDP-GlcNAc biosynthesis, prokaryotes, Fru-6P => UDP-GlcNAc (M00909)
- UDP-MurNAc biosynthesis, Fru-6P => UDP-MurNAc (M00995)
- UDP-GlcA/GalA biosynthesis, UDP-Glc => UDP-GlcA => UDP-GalA (M00999)
- UDP-ManNAcA biosynthesis, UDP-GlcNAc => UDP-ManNAcA (M01014)
- GDP-Man biosynthesis, Fru-6P => GDP-Man (M01000)
